matlab_r5 (LabFisUFV/lista-GEM): Reactions with no subsystem (part 1 of 10)
Organism: Rhodotorula toruloides
1602 reactions and 307 genes.

- UDP-D-glucose [cytoplasm] → (1->6)-beta-D-glucan [cell envelope] + H+ [cytoplasm] + UDP [cytoplasm]. 1,6-beta-glucan synthase, encoded by RHTO_00515 or RHTO_07323. Included by getModelFromHomology
- 1.07835 (1->3)-beta-D-glucan [cell envelope] + 0.360191 (1->6)-beta-D-glucan [cell envelope] + 0.430215 glycogen [cytoplasm] + 1.02422 mannan [cytoplasm] + 0.173251 trehalose [cytoplasm] → carbohydrate [cytoplasm]. carbohydrate pseudoreaction, no gene assigned. Modeling reaction
- 129.7 ATP + 129.7 H2O + lipid + 0.00099 riboflavin + 0.02 sulphate + 1e-06 heme a + protein + carbohydrate + RNA + DNA → 129.7 ADP + biomass + 129.7 H+ + 129.7 phosphate in the cytoplasm. biomass pseudoreaction, no gene assigned. Modeling reaction
- 3-hexaprenyl-4-hydroxybenzoic acid + 0.5 oxygen → 3-hexaprenyl-4,5-dihydroxybenzoic acid in the cytoplasm. 3-hexaprenyl-4,5-dihydroxybenzoate hydroxylase, encoded by RHTO_03202 or RHTO_04491. Included by getModelFromHomology
- 3-hexaprenyl-4,5-dihydroxybenzoic acid [cytoplasm] ⇌ 3-hexaprenyl-4,5-dihydroxybenzoic acid [mitochondrion]. 3-hexaprenyl-4,5-dihydroxybenzoate transport, no gene assigned. Modeling reaction required for intercellular transport, gene unknown
- 4-amino-4-deoxychorismate → 4-aminobenzoate + H+ + pyruvate in the cytoplasm. 4-aminobenzoate synthase (EC 4.1.3.38), encoded by RHTO_04877. Identified by MENECO to produce biomass components
- 4-aminobenzoate [cytoplasm] ⇌ 4-aminobenzoate [extracellular]. 4-aminobenzoate transport, no gene assigned. Modeling reaction required for intercellular transport, gene unknown
- 4-aminobenzoate [cytoplasm] ⇌ 4-aminobenzoate [mitochondrion]. 4-aminobenzoate transport, no gene assigned. Modeling reaction required for intercellular transport, gene unknown
- (R)-lactate [cytoplasm] + pyruvate [mitochondrion] ⇌ (R)-lactate [mitochondrion] + pyruvate [cytoplasm]. D-lactate/pyruvate antiport, no gene assigned. Modeling reaction required for intercellular transport, gene unknown
- H+ [extracellular] + pyruvate [extracellular] ⇌ H+ [cytoplasm] + pyruvate [cytoplasm]. pyruvate transport, encoded by RHTO_06945. Identified from homology to Yarrowia lipolytica
- H+ [cytoplasm] + pyruvate [cytoplasm] → H+ [mitochondrion] + pyruvate [mitochondrion]. pyruvate transport, encoded by RHTO_02579 and RHTO_00085. Identified from homology, manual curation
- 4-hydroxy-4-methyl-2-oxoglutarate ⇌ 2 pyruvate in the cytoplasm. 4-hydroxy-4-methyl-2-oxoglutarate pyruvate-lyase (pyruvate-forming) (EC 4.1.3.17, 4.1.1.3), encoded by RHTO_03212. Included by getModelFromHomology
- 2-oxoglutarate + L-alanine ⇌ L-glutamate + pyruvate in the cytoplasm. L-Alanine:2-oxoglutarate aminotransferase (EC 2.6.1.2), encoded by RHTO_04103. Included by getModelFromHomology
- 4-methylthio-2-oxobutanoate + L-glutamate → 2-oxoglutarate + L-methionine in the cytoplasm. 2-keto-4-methylthiobutyrate transamination, encoded by RHTO_05760 or RHTO_08045. Included by getModelFromHomology
- 2-oxoglutarate + oxygen + taurine → aminoacetaldehyde + CO2 + H+ + succinate + sulphite in the cytoplasm. taurine dioxygenase (EC 1.14.11.-), encoded by RHTO_01986 or RHTO_06905. Included by getModelFromHomology
- FADH2 + fumarate ⇌ FAD + succinate in the cytoplasm. soluble fumarate reductase (EC 1.3.1.6), encoded by RHTO_01560. Manual curation
- phosphate [mitochondrion] + succinate [cytoplasm] → phosphate [cytoplasm] + succinate [mitochondrion]. succinate transport, encoded by RHTO_06493. Included by getModelFromHomology
- FADH2 + fumarate ⇌ FAD + succinate in the mitochondrion. fumarate reductase (EC 1.3.1.6), encoded by RHTO_05714. Manual curation
- fumarate [mitochondrion] + succinate [cytoplasm] → fumarate [cytoplasm] + succinate [mitochondrion]. succinate-fumarate transport, encoded by RHTO_05007. Included by getModelFromHomology
- fumarate [extracellular] ⇌ fumarate [cytoplasm]. formate transport, no gene assigned. Modeling reaction required for intercellular transport, gene unknown
- succinate [extracellular] ⇌ succinate [cytoplasm]. succinate transport, no gene assigned. Modeling reaction required for intercellular transport, gene unknown
- H2O + O-succinyl-L-homoserine ⇌ 2-oxobutanoate + ammonium + H+ + succinate in the cytoplasm. O-Succinyl-L-homoserine succinate-lyase (deaminating; 2-oxobutanoate-forming) (EC 2.5.1.48), encoded by RHTO_00815. Included by getModelFromHomology
- 2-oxobutanoate [cytoplasm] ⇌ 2-oxobutanoate [mitochondrion]. 2-oxobutanoate transporter, no gene assigned. Modeling reaction required for intercellular transport, gene unknown
- sulphite [cytoplasm] → sulphite [extracellular]. sulfite transport, encoded by RHTO_07681. Included by getModelFromHomology
- 2-oxoadipic acid [mitochondrion] + 2-oxoglutarate [cytoplasm] ⇌ 2-oxoadipic acid [cytoplasm] + 2-oxoglutarate [mitochondrion]. 2-oxoadipate and 2-oxoglutarate transport, encoded by RHTO_03731. Included by getModelFromHomology
- 2-oxoglutarate [cytoplasm] + citrate [mitochondrion] ⇌ 2-oxoglutarate [mitochondrion] + citrate [cytoplasm]. AKG transporter, mitochonrial, encoded by RHTO_05609 or RHTO_08140. Included by getModelFromHomology
- (S)-malate [cytoplasm] + 2-oxoglutarate [mitochondrion] → (S)-malate [mitochondrion] + 2-oxoglutarate [cytoplasm]. oxoglutarate/malate exchange, encoded by RHTO_03731. Included by getModelFromHomology
- 2-oxoglutarate [cytoplasm] ⇌ 2-oxoglutarate [nucleus]. 2-oxoglutarate transport, no gene assigned. Modeling reaction required for intercellular transport, gene unknown
- 2-oxoglutarate [extracellular] ⇌ 2-oxoglutarate [cytoplasm]. 2-oxoglutarate transport, no gene assigned. Modeling reaction required for intercellular transport, gene unknown
- 2-oxoglutarate [cytoplasm] ⇌ 2-oxoglutarate [peroxisome]. AKG transporter, peroxisome, no gene assigned. Modeling reaction required for intercellular transport, gene unknown
- (S)-malate [extracellular] + 2-oxoglutarate [cytoplasm] ⇌ (S)-malate [cytoplasm] + 2-oxoglutarate [extracellular]. alpha-ketoglutarate/malate transporter, no gene assigned. Modeling reaction required for intercellular transport, gene unknown
- (S)-malate [cytoplasm] + phosphate [mitochondrion] → (S)-malate [mitochondrion] + phosphate [cytoplasm]. malate transport, encoded by RHTO_06493. Included by getModelFromHomology
- (S)-malate [cytoplasm] + citrate [peroxisome] ⇌ (S)-malate [peroxisome] + citrate [cytoplasm]. citrate/malate antiport, no gene assigned. Modeling reaction required for intercellular transport, gene unknown
- (S)-malate [peroxisome] + oxaloacetate [cytoplasm] ⇌ (S)-malate [cytoplasm] + oxaloacetate [peroxisome]. malate/oxaloacetate shuttle, no gene assigned. Modeling reaction required for intercellular transport, gene unknown
- (S)-malate [extracellular] ⇌ (S)-malate [cytoplasm]. L-malate transport, no gene assigned. Modeling reaction required for intercellular transport, gene unknown
- citrate [extracellular] ⇌ citrate [cytoplasm]. citrate transport, no gene assigned. Modeling reaction required for intercellular transport, gene unknown
- citrate [cytoplasm] + isocitrate [peroxisome] ⇌ citrate [peroxisome] + isocitrate [cytoplasm]. citrate/isocitrate antiport, no gene assigned. Modeling reaction required for intercellular transport, gene unknown
- H2O + N-(4-oxoglutarate)-L-cysteinylglycine ⇌ 2-oxoglutarate + L-cysteinylglycine in the cytoplasm. Deaminated glutathione amidase (dGSH amidase) (EC 3.5.1.-) (Nitrilase homolog 1), encoded by RHTO_04812. Included by getModelFromHomology
- H2O + 2-Oxoglutaramate ⇌ 2-oxoglutarate + ammonium in the cytoplasm. Monoamide of a dicarboxylic acid amidohydrolase (EC 3.5.1.3), encoded by RHTO_07050. Included by getModelFromHomology
- H2O + L-cysteinylglycine ⇌ L-cysteine + L-glycine in the cytoplasm. L-cysteinylglycine dipeptidase (EC 3.4.13.-), encoded by RHTO_06921. Included by getModelFromHomology
- H+ [extracellular] + L-cysteine [extracellular] ⇌ H+ [cytoplasm] + L-cysteine [cytoplasm]. L-cystine transport, encoded by RHTO_00393 or RHTO_00398 or RHTO_01079 or RHTO_01344 or RHTO_01346 or RHTO_02350 or RHTO_07341 or RHTO_07825 or RHTO_07915. Included by getModelFromHomology
- H+ [extracellular] + L-glycine [extracellular] ⇌ H+ [cytoplasm] + L-glycine [cytoplasm]. glycine transport, encoded by RHTO_00393 or RHTO_00398 or RHTO_01079 or RHTO_01344 or RHTO_01346 or RHTO_02350 or RHTO_03793 or RHTO_07341 or RHTO_07825 or RHTO_07915. Included by getModelFromHomology
- L-glycine [cytoplasm] ⇌ L-glycine [mitochondrion]. glycine transport, no gene assigned. Modeling reaction required for intercellular transport, gene unknown
- H2O + R-S-Cysteinylglycine ⇌ L-glycine + S-Substituted L-cysteine in the cytoplasm. Cys-Gly metallodipeptidase DUG1 (EC 3.4.13.-) (Deficient in utilization of glutathione protein 1) (GSH degradosomal complex subunit DUG1), encoded by RHTO_06921. Included by getModelFromHomology
- H2O + Glycyl-tRNA(Ala) ⇌ L-glycine + tRNA(Ala) in the cytoplasm. D-aminoacyl-tRNA deacylase (DTD) (EC 3.1.1.96) (D-tyrosyl-tRNA(Tyr) deacylase) (Gly-tRNA(Ala) deacylase) (EC 3.1.1.-), encoded by RHTO_05018. Included by getModelFromHomology
- L-glycine + NAD + Sulfur donor ⇌ 3 H2O + nicotinamide + ADP-5-ethyl-4-methylthiazole-2-carboxylate in the cytoplasm. Thiamine thiazole synthase (Thiazole biosynthetic enzyme), encoded by RHTO_05679. Included by getModelFromHomology
- nicotinamide + S-adenosyl-L-methionine → 1-methylnicotinamide + S-adenosyl-L-homocysteine in the cytoplasm. nicotinamide N-methyltransferase (EC 2.1.1.-), encoded by RHTO_06308. Included by getModelFromHomology
- S-adenosyl-L-homocysteine [cytoplasm] ⇌ S-adenosyl-L-homocysteine [mitochondrion]. S-adenosyl-L-homocysteine transport, no gene assigned. Modeling reaction required for intercellular transport, gene unknown
- S-adenosyl-L-homocysteine [cytoplasm] ⇌ S-adenosyl-L-homocysteine [endoplasmic reticulum membrane]. S-adenosyl-L-homocysteine transport, cytoplasm-ER membrane, no gene assigned. Modeling reaction required for intercellular transport, gene unknown
- S-adenosyl-L-methionine + Protein C-terminal S-farnesyl-L-cysteine ⇌ S-adenosyl-L-homocysteine + Protein C-terminal S-farnesyl-L-cysteine methyl ester in the cytoplasm. S-Adenosyl-L-methionine:protein-C-terminal-S-farnesyl-L-cysteine O-methyltransferase (EC 2.1.1.100), encoded by RHTO_04658. Included by getModelFromHomology
- S-adenosyl-L-methionine + carnosine ⇌ H+ + S-adenosyl-L-homocysteine + anserine in the cytoplasm. S-adenosyl-L-methionine:carnosine N-methyltransferase (EC 2.1.1.22), encoded by RHTO_05909. Included by getModelFromHomology
- nicotinamide [cytoplasm] ⇌ nicotinamide [nucleus]. nicotinamide diffusion, no gene assigned. Modeling reaction required for intercellular transport, gene unknown
- H2O + N-(4-oxoglutarate)-L-cysteinylglycine ⇌ 2-oxoglutarate + L-cysteinylglycine in the mitochondrion. Deaminated glutathione amidase (dGSH amidase) (EC 3.5.1.-) (Nitrilase homolog 1), encoded by RHTO_04812. Included by getModelFromHomology
- H+ [extracellular] + L-methionine [extracellular] ⇌ H+ [cytoplasm] + L-methionine [cytoplasm]. L-methionine transport, encoded by RHTO_00393 or RHTO_00398 or RHTO_01079 or RHTO_01344 or RHTO_01346 or RHTO_02350 or RHTO_07341 or RHTO_07825 or RHTO_07915. Included by getModelFromHomology
- H2O + L-methionine + TRX1 disulphide ⇌ TRX1 + L-methionine (S)-S-oxide in the cytoplasm. L-methionine:thioredoxin-disulfide S-oxidoreductase (EC 1.8.4.11), encoded by RHTO_00199. Included by getModelFromHomology
- hydrogen peroxide + TRX1 → 2 H2O + TRX1 disulphide in the cytoplasm. hydrogen peroxide reductase (thioredoxin) (EC 1.11.1.15), encoded by RHTO_05117 and RHTO_03771. Included by getModelFromHomology
- TRX1 disulphide [cytoplasm] ⇌ TRX1 disulphide [peroxisome]. oxidized thioredoxin transport, no gene assigned. Modeling reaction required for intercellular transport, gene unknown
- H2O + L-methionine + TRX1 disulphide ⇌ TRX1 + L-Methionine S-oxide in the cytoplasm. L-methionine:oxidized-thioredoxin S-oxidoreductase (EC 1.8.4.14), encoded by RHTO_03089. Included by getModelFromHomology
- ATP + TRX1 → dATP + H2O + TRX1 disulphide in the cytoplasm. ribonucleoside-triphosphate reductase (ATP), encoded by RHTO_03771. Included by getModelFromHomology
- dATP + H2O → dAMP + diphosphate + H+ in the cytoplasm. Inosine triphosphate pyrophosphatase (ITPase) (Inosine triphosphatase) (EC 3.6.1.9) (Hydroxylaminopurine sensitivity protein 1) (Non-canonical purine NTP pyrophosphatase) (Non-standard purine NTP pyrophosphatase) (Nucleoside-triphosphate diphosphatase) (Nucleoside-triphosphate pyrophosphatase) (NTPase), encoded by RHTO_07202. Included by getModelFromHomology
- ATP + dAMP ⇌ ADP + dADP in the cytoplasm. deoxyadenylate kinase, encoded by RHTO_04701. Included by getModelFromHomology
- dADP [cytoplasm] ⇌ dADP [nucleus]. dADP transport, no gene assigned. Modeling reaction required for intercellular transport, gene unknown
- 0.0023 dAMP + 0.0037 dCMP + 0.0037 dGMP + 0.0023 dTMP → DNA in the cytoplasm. DNA pseudoreaction, no gene assigned. Modeling reaction
- CTP + TRX1 → dCTP + H2O + TRX1 disulphide in the cytoplasm. ribonucleoside-triphosphate reductase (CTP), encoded by RHTO_03771. Included by getModelFromHomology
- GTP + TRX1 → dGTP + H2O + TRX1 disulphide in the cytoplasm. ribonucleoside-triphosphate reductase (GTP), encoded by RHTO_03771. Included by getModelFromHomology
- dGTP + H2O → dGMP + diphosphate + H+ in the cytoplasm. 2'-Deoxyguanosine 5'-triphosphate diphosphohydrolase (EC 3.6.1.19, 3.6.1.9), encoded by RHTO_07202. Included by getModelFromHomology
- UTP + TRX1 → dUTP + H2O + TRX1 disulphide in the cytoplasm. ribonucleoside-triphosphate reductase (UTP), encoded by RHTO_03771. Included by getModelFromHomology
- TRX1 [cytoplasm] ⇌ TRX1 [peroxisome]. reduced thioredoxin transport, no gene assigned. Modeling reaction required for intercellular transport, gene unknown
- L-aspartate [mitochondrion] + L-glutamate [cytoplasm] → L-aspartate [cytoplasm] + L-glutamate [mitochondrion]. aspartate-glutamate transporter, encoded by RHTO_04513. Included by getModelFromHomology
- H+ [extracellular] + L-aspartate [extracellular] ⇌ H+ [cytoplasm] + L-aspartate [cytoplasm]. L-aspartate transport, encoded by RHTO_00393 or RHTO_00398 or RHTO_01079 or RHTO_01344 or RHTO_01346 or RHTO_02350 or RHTO_07341 or RHTO_07825 or RHTO_07915. Included by getModelFromHomology
- L-aspartate [cytoplasm] + L-glutamate [peroxisome] ⇌ L-aspartate [peroxisome] + L-glutamate [cytoplasm]. aspartate-glutamate transporter, no gene assigned. Modeling reaction required for intercellular transport, gene unknown
- L-glutamate [cytoplasm] → L-glutamate [mitochondrion]. L-glutamate transport, encoded by RHTO_04513. Included by getModelFromHomology
- H+ [extracellular] + L-glutamate [extracellular] ⇌ H+ [cytoplasm] + L-glutamate [cytoplasm]. L-glutamate transport, encoded by RHTO_00393 or RHTO_00398 or RHTO_01079 or RHTO_01344 or RHTO_01346 or RHTO_02350 or RHTO_07341 or RHTO_07825 or RHTO_07915. Included by getModelFromHomology
- L-glutamate [cytoplasm] ⇌ L-glutamate [nucleus]. L-glutamate transport, no gene assigned. Modeling reaction required for intercellular transport, gene unknown
- glyceraldehyde 3-phosphate + L-glutamine + aldehydo-D-ribose 5-phosphate ⇌ H+ + 3 H2O + L-glutamate + phosphate + pyridoxal 5'-phosphate in the cytoplasm. D-ribose 5-phosphate,D-glyceraldehyde 3-phosphate pyridoxal 5-phosphate-lyase (glutamine-hydrolyzing) (EC 4.3.3.6, 3.5.1.2), encoded by RHTO_04320. Included by getModelFromHomology
- D-ribulose 5-phosphate + glyceraldehyde 3-phosphate + L-glutamine ⇌ H+ + 3 H2O + L-glutamate + phosphate + pyridoxal 5'-phosphate in the cytoplasm. D-ribulose 5-phosphate,D-glyceraldehyde 3-phosphate pyridoxal 5-phosphate-lyase (EC 3.5.1.2, 4.3.3.6), encoded by RHTO_04321. Included by getModelFromHomology
- 4-diphospho-1D-myo-inositol pentakisphosphate + H2O ⇌ 2 H+ + myo-inositol hexakisphosphate + phosphate in the cytoplasm. 4PP-IP5 depyrophosphorylation to IP6 (EC 2.7.4.21, 2.7.4.24, 3.6.1.52, 3.6.1.60), encoded by RHTO_06799. Included by getModelFromHomology
- 6-diphospho-1D-myo-inositol pentakisphosphate + H2O ⇌ 2 H+ + myo-inositol hexakisphosphate + phosphate in the cytoplasm. 6PP-IP5 depyrophosphorylation to IP6 (EC 2.7.4.21, 2.7.4.24, 3.6.1.52, 3.6.1.60), encoded by RHTO_06799. Included by getModelFromHomology
- myo-inositol hexakisphosphate [cytoplasm] ⇌ myo-inositol hexakisphosphate [nucleus]. inositol hexakisphosphate transport, no gene assigned. Modeling reaction required for intercellular transport, gene unknown
- S-methyl-5-thio-alpha-D-ribose 1-phosphate ⇌ S-methyl-5-thio-D-ribulose 1-phosphate in the cytoplasm. 5-methylthioribose-1-phosphate isomerase, encoded by RHTO_04459. Included by getModelFromHomology
- S-methyl-5-thio-D-ribulose 1-phosphate → 5-(methylsulfanyl)-2,3-dioxopentyl phosphate + H2O in the cytoplasm. 5-methylthio-5-deoxy-D-ribulose 1-phosphate dehydratase, encoded by RHTO_00134. Included by getModelFromHomology
- 5-diphospho-1D-myo-inositol pentakisphosphate + 2 H+ + phosphate ⇌ 4,5-bis(diphospho)-1D-myo-inositol tetrakisphosphate + H2O in the cytoplasm. 5PP-IP5 pyrophosphorylation to 4,5-PP2-IP4 (EC 2.7.4.21, 2.7.4.24), encoded by RHTO_06799. Included by getModelFromHomology
- 5-diphospho-1D-myo-inositol pentakisphosphate + 2 H+ + phosphate ⇌ 5,6-bis(diphospho)-1D-myo-inositol tetrakisphosphate + H2O in the cytoplasm. 5PP-IP5 pyrophosphorylation to 5,6-PP2-IP4 (EC 2.7.4.21, 2.7.4.24), encoded by RHTO_06799. Included by getModelFromHomology
- 5,6-bis(diphospho)-1D-myo-inositol tetrakisphosphate + 3 H2O → 6 H+ + myo-inositol 1,3,4,5,6-pentakisphosphate + 3 phosphate in the cytoplasm. diphosphoinositol-1,3,4,6-tetrakisphosphate diphosphohydrolase (EC 3.6.1.52, 3.6.1.60), encoded by RHTO_02997. Identified from homology, manual curation
- myo-inositol 1,3,4,5,6-pentakisphosphate [cytoplasm] ⇌ myo-inositol 1,3,4,5,6-pentakisphosphate [nucleus]. 1D-myo-inositol 1,3,4,5,6-pentakisphosphate diffusion, no gene assigned. Modeling reaction required for intercellular transport, gene unknown
- 7,8-dihydroneopterin 3'-phosphate + H2O → 7,8-dihydroneopterin + phosphate in the cytoplasm. dihydroneopterin monophosphate dephosphorylase (EC 3.6.-.-), encoded by RHTO_08050. Included by getModelFromHomology
- 7,8-dihydroneopterin [cytoplasm] ⇌ 7,8-dihydroneopterin [mitochondrion]. dhnpt transport, no gene assigned. Modeling reaction required for intercellular transport, gene unknown
- ethyl acetate + H2O → acetate + ethanol + H+ in the cytoplasm. ethyl acetate-hydrolyzing esterase (EC 3.1.-.-), encoded by RHTO_02861. Identified from homology, manual curation
- acetate [cytoplasm] ⇌ acetate [extracellular]. acetate transport, encoded by RHTO_07127. Included by getModelFromHomology
- acetate [cytoplasm] ⇌ acetate [nucleus]. acetate transport, no gene assigned. Modeling reaction required for intercellular transport, gene unknown
- ethanol [cytoplasm] ⇌ ethanol [extracellular]. ethanol transport, no gene assigned. Modeling reaction required for intercellular transport, gene unknown
- ethanol [cytoplasm] ⇌ ethanol [mitochondrion]. ethanol transport, mitochondrial, no gene assigned. Modeling reaction required for intercellular transport, gene unknown
- 2 glutathione + hydrogen peroxide ⇌ glutathione disulfide + 2 H2O in the mitochondrion. glutathione peroxidase, mitochondria, encoded by RHTO_04201. Included by getModelFromHomology
- heme o + NADH + oxygen → H2O + heme a + NAD in the mitochondrion. heme O monooxygenase (EC 1.18.1.6), encoded by (RHTO_04491 and RHTO_03202) or RHTO_06903. Included by getModelFromHomology
- heme a [mitochondrion] ⇌ heme a [cytoplasm]. heme a transport, no gene assigned. Modeling reaction required for intercellular transport, gene unknown
- hydrogen peroxide + TRX1 → 2 H2O + TRX1 disulphide in the mitochondrion. hydrogen peroxide reductase (thioredoxin) (EC 1.11.1.15), encoded by RHTO_06930 and RHTO_05321. Included by getModelFromHomology
- H2O + isoamyl acetate → acetate + H+ + isoamylol in the cytoplasm. isoamyl acetate-hydrolyzing esterase (EC 3.1.-.-), encoded by RHTO_02861. Identified from homology, manual curation
- isoamylol [cytoplasm] ⇌ isoamylol [extracellular]. isoamyl alcohol transport, no gene assigned. Modeling reaction required for intercellular transport, gene unknown
- isoamylol [cytoplasm] ⇌ isoamylol [mitochondrion]. isoamyl alcohol transport, no gene assigned. Modeling reaction required for intercellular transport, gene unknown
- H2O + isobutyl acetate → acetate + H+ + isobutanol in the cytoplasm. isobutyl acetate-hydrolyzing esterase (EC 3.1.-.-), encoded by RHTO_02861. Identified from homology, manual curation
- isobutanol [cytoplasm] ⇌ isobutanol [extracellular]. isobutyl alcohol transport, no gene assigned. Modeling reaction required for intercellular transport, gene unknown
- isobutanol [cytoplasm] ⇌ isobutanol [mitochondrion]. isobutyl alcohol transport, no gene assigned. Modeling reaction required for intercellular transport, gene unknown
- H2O + L-asparagine → ammonium + L-aspartate in the extracellular. L-asparaginase (EC 3.5.1.1), encoded by RHTO_01855 or RHTO_07901. Included by getModelFromHomology
- (S)-lactaldehyde + H2O + NAD → (S)-lactate + 2 H+ + NADH in the cytoplasm. lactaldehyde dehydrogenase, encoded by RHTO_03406. Included by getModelFromHomology
- (S)-lactate [cytoplasm] ⇌ (S)-lactate [mitochondrion]. L-lactate transport, encoded by RHTO_06945. Identified from homology to Yarrowia lipolytica
- H2O + leukotriene A4 ⇌ (5S,6S)-di-HETE in the cytoplasm. leukotriene A4 hydrolase (EC 3.3.2.6), encoded by RHTO_07641. Included by getModelFromHomology
- H2O + leukotriene A4 ⇌ (5S,6S)-di-HETE in the nucleus. leukotriene A4 hydrolase (EC 3.3.2.6), encoded by RHTO_07641. Included by getModelFromHomology
- H2O + leukotriene A4 ⇌ Delta(6)-trans,Delta(8)-cis-leukotriene B4 in the cytoplasm. leukotriene A4 hydrolase (EC 3.3.2.6), encoded by RHTO_07641. Included by getModelFromHomology
- H2O + leukotriene A4 ⇌ Delta(6)-trans,Delta(8)-cis-leukotriene B4 in the nucleus. leukotriene A4 hydrolase (EC 3.3.2.6), encoded by RHTO_07641. Included by getModelFromHomology
- H2O + leukotriene A4 ⇌ leukotriene B4 in the cytoplasm. leukotriene A4 hydrolase (EC 3.3.2.6), encoded by RHTO_07641. Included by getModelFromHomology
- H2O + leukotriene A4 ⇌ leukotriene B4 in the nucleus. leukotriene A4 hydrolase (EC 3.3.2.6), encoded by RHTO_07641. Included by getModelFromHomology
- H+ [cytoplasm] + NADH [cytoplasm] + ubiquinone-6 [mitochondrion] → NAD [cytoplasm] + ubiquinol-6 [mitochondrion]. NADH dehydrogenase, cytosolic/mitochondrial (EC 1.6.5.9), encoded by RHTO_00388 or RHTO_07075. Included by getModelFromHomology
- H+ + NADH + ubiquinone-6 → NAD + ubiquinol-6 in the mitochondrion. NADH:ubiquinone oxidoreductase (EC 1.6.5.9), encoded by RHTO_00388. Included by getModelFromHomology
- H2O + UDP → H+ + phosphate + UMP in the Golgi. nucleoside diphosphatase (EC 3.6.1.42), encoded by RHTO_03994. Included by getModelFromHomology
- GDP + H2O → GMP + H+ + phosphate in the Golgi. nucleoside-diphosphatase (GDP), Golgi (EC 3.6.1.42), encoded by RHTO_03994. Included by getModelFromHomology
- GDP-alpha-D-mannose [cytoplasm] + GMP [Golgi] → GDP-alpha-D-mannose [Golgi] + GMP [cytoplasm]. GDP-mannose antiport, encoded by RHTO_04948. Included by getModelFromHomology
- GDP-alpha-D-mannose [cytoplasm] ⇌ GDP-alpha-D-mannose [Golgi]. GDP-alpha-D-mannose transport, no gene assigned. Modeling reaction required for intercellular transport, gene unknown
- GMP + H2O → guanosine + phosphate in the cytoplasm. 5'-nucleotidase (GMP), encoded by RHTO_07849. Included by getModelFromHomology
- guanosine [cytoplasm] → guanosine [mitochondrion]. guanosine transport, no gene assigned. Modeling reaction required for intercellular transport, gene unknown
- 0.0342 AMP + 0.0613 CMP + 0.0523 GMP + 0.0324 UMP → RNA in the cytoplasm. RNA pseudoreaction, no gene assigned. Modeling reaction
- ATP [cytoplasm] + H2O [cytoplasm] + taurocholic acid [cytoplasm] → ADP [cytoplasm] + H+ [cytoplasm] + phosphate [cytoplasm] + taurocholic acid [vacuole]. taurcholate via ABC system, encoded by RHTO_05437. Included by getModelFromHomology
- (R)-mevalonate [extracellular] ⇌ (R)-mevalonate [cytoplasm]. (R)-mevalonate transport, no gene assigned. Modeling reaction required for intercellular transport, gene unknown
- (R,R)-2,3-butanediol [cytoplasm] ⇌ (R,R)-2,3-butanediol [extracellular]. (R,R)-butanediol transport, no gene assigned. Modeling reaction required for intercellular transport, gene unknown
- gamma-aminobutyrate [extracellular] + H+ [extracellular] → gamma-aminobutyrate [cytoplasm] + H+ [cytoplasm]. 4-aminobutyrate transport, encoded by RHTO_00393 or RHTO_00398 or RHTO_01344 or RHTO_01346 or RHTO_03793 or RHTO_07341 or RHTO_07915. Included by getModelFromHomology
- gamma-aminobutyrate [cytoplasm] ⇌ gamma-aminobutyrate [mitochondrion]. 4-aminobutyrate transport, no gene assigned. Modeling reaction required for intercellular transport, gene unknown
- 4-aminobutanal + H2O + NADP(+) ⇌ gamma-aminobutyrate + 2 H+ + NADPH in the cytoplasm. 4-Aminobutyraldehyde:NAD+ oxidoreductase (EC 1.2.1.3), encoded by RHTO0S_21e01882g. Included by getModelFromHomology
- 5-aminolevulinate [extracellular] + H+ [extracellular] → 5-aminolevulinate [cytoplasm] + H+ [cytoplasm]. 5-aminolevulinate transport, encoded by RHTO_05452. Identified from homology, manual curation
- 5-aminolevulinate [cytoplasm] ⇌ 5-aminolevulinate [mitochondrion]. 5-aminolevulinate transport, no gene assigned. Modeling reaction required for intercellular transport, gene unknown
- 5-formyltetrahydrofolic acid [extracellular] ⇌ 5-formyltetrahydrofolic acid [cytoplasm]. 5-formyltetrahydrofolic acid transport, no gene assigned. Modeling reaction required for intercellular transport, gene unknown
- 5-formyltetrahydrofolic acid + ATP + H2O → 10-formyl-THF + ADP + H+ + phosphate in the cytoplasm. 5-formyltetrahydrofolate:10-formyltetrahydrofolate isomerase, encoded by RHTO_04964. Included by getModelFromHomology
- 8-amino-7-oxononanoate [extracellular] + H+ [extracellular] ⇌ 8-amino-7-oxononanoate [cytoplasm] + H+ [cytoplasm]. 8-Amino-7-oxononanoate transport, encoded by RHTO_05288. Included by getModelFromHomology
- ethyl acetate [cytoplasm] → ethyl acetate [extracellular]. acetic ester transport, no gene assigned. Modeling reaction required for intercellular transport, gene unknown
- adenine [extracellular] + H+ [extracellular] → adenine [cytoplasm] + H+ [cytoplasm]. adenine transport, encoded by RHTO_07997. Identified from homology to Yarrowia lipolytica
- adenine [cytoplasm] ⇌ adenine [mitochondrion]. adenine transport, no gene assigned. Modeling reaction required for intercellular transport, gene unknown
- adenosine [extracellular] + H+ [extracellular] → adenosine [cytoplasm] + H+ [cytoplasm]. adenosine transport, encoded by RHTO_06628. Included by getModelFromHomology
- ADP [cytoplasm] + ATP [mitochondrion] ⇌ ADP [mitochondrion] + ATP [cytoplasm]. ADP/ATP transporter, encoded by RHTO_05106. Included by getModelFromHomology
- ADP [peroxisome] + ATP [cytoplasm] + H+ [peroxisome] → ADP [cytoplasm] + ATP [peroxisome] + H+ [cytoplasm]. ADP/ATP transporter, encoded by RHTO_01206. Included by getModelFromHomology
- allantoate [extracellular] → allantoate [cytoplasm]. allantoate uniport, encoded by RHTO_02354 or RHTO_02355. Included by getModelFromHomology
- allantoin [extracellular] → allantoin [cytoplasm]. allantoin uniport, encoded by RHTO_01705. Included by getModelFromHomology
- ammonium [extracellular] ⇌ ammonium [cytoplasm]. ammonia transport, encoded by RHTO_01680 or RHTO_01846. Included by getModelFromHomology
- AMP [peroxisome] + ATP [cytoplasm] + H+ [peroxisome] → AMP [cytoplasm] + ATP [peroxisome] + H+ [cytoplasm]. AMP/ATP transporter, encoded by RHTO_01206. Included by getModelFromHomology
- biotin [extracellular] + H+ [extracellular] → biotin [cytoplasm] + H+ [cytoplasm]. biotin uptake, encoded by RHTO_04753. Identified from homology, manual curation
- CoA [cytoplasm] → CoA [mitochondrion]. coenzyme A transport, encoded by RHTO_00448. Included by getModelFromHomology
- CMP [mitochondrion] + CTP [cytoplasm] + H+ [cytoplasm] → CMP [cytoplasm] + CTP [mitochondrion] + H+ [mitochondrion]. CTP transport, encoded by RHTO_04787. Included by getModelFromHomology
- CTP [mitochondrion] ⇌ CTP [mitochondrial membrane]. CTP transport, mitochondrion-mitochondrial membrane, no gene assigned. Modeling reaction required for intercellular transport, gene unknown
- CTP + H+ + phosphatidate (1-16:0, 2-18:1) ⇌ diphosphate + CDP-diacylglycerol (1-16:0, 2-18:1) in the mitochondrial membrane. CDP-diacylglycerol synthase (1-16:0, 2-18:1), mitochondrial membrane, encoded by RHTO_01718.
- CDP-diacylglycerol (1-16:0, 2-18:1) + glycerol 3-phosphate → H+ + CMP + 3-(3-sn-phosphatidyl)-sn-glycerol 1-phosphate (1-16:0, 2-18:1) in the mitochondrial membrane. phosphatidylglycerolphosphate synthase (1-16:0, 2-18:1), mitochondrial membrane, encoded by RHTO_04998.
- 3-(3-sn-phosphatidyl)-sn-glycerol 1-phosphate (1-16:0, 2-18:1) + H2O → phosphate + phosphatidylglycerol (1-16:0, 2-18:1) in the mitochondrial membrane. PGP phosphatase (1-16:0, 2-18:1), mitochondrial membrane, encoded by RHTO_07538.
- CDP-diacylglycerol (1-16:0, 2-18:1) + phosphatidylglycerol (1-16:0, 2-18:1) → H+ + CMP + cardiolipin (1-16:0, 2-18:1, 3-16:0, 4-18:1) in the mitochondrial membrane. CL synthase (1-16:0, 2-18:1, 3-16:0, 4-18:1), mitochondrial membrane, encoded by RHTO_02172.
- H2O + cardiolipin (1-16:0, 2-18:1, 3-16:0, 4-18:1) → H+ + palmitate + monolysocardiolipin (2-18:1, 3-16:0, 4-18:1) in the mitochondrial membrane. CL (1-16:0, 2-18:1, 3-16:0, 4-18:1) phospholipase (1-position), mitochondrial membrane, no gene assigned.
- palmitate [mitochondrial membrane] ⇌ palmitate [cytoplasm]. palmitate transport, mitochondrial membrane-cytoplasm, no gene assigned. Modeling reaction required for intercellular transport, gene unknown
- palmitate [cytoplasm] ⇌ palmitate [peroxisome]. fatty acid transport, no gene assigned. Modeling reaction required for intercellular transport, gene unknown
- ATP + CoA + palmitate → AMP + diphosphate + palmitoyl-CoA in the peroxisome. fatty-acid--CoA ligase (palmitate), peroxisome, encoded by RHTO_04941 or RHTO_04957.
- palmitate [extracellular] ⇌ palmitate [cytoplasm]. hexadecanoate (n-C16:0) transport, no gene assigned. Modeling reaction required for intercellular transport, gene unknown
- palmitate [cytoplasm] ⇌ palmitate [endoplasmic reticulum membrane]. palmitate transport, cytoplasm-ER membrane, no gene assigned. Modeling reaction required for intercellular transport, gene unknown
- CoA + ATP + palmitate → palmitoyl-CoA + AMP + diphosphate in the endoplasmic reticulum membrane. fatty-acid--CoA ligase (palmitate), endoplasmic reticulum membrane, encoded by RHTO_00058 or RHTO_04350.
- palmitoyl-CoA [cytoplasm] ⇌ palmitoyl-CoA [endoplasmic reticulum membrane]. palmitoyl-CoA transport, cytoplasm-ER membrane, no gene assigned. Modeling reaction required for intercellular transport, gene unknown
- palmitoyl-CoA + diglyceride (1-16:0, 2-18:1) → CoA + triglyceride (1-16:0, 2-18:1, 3-16:0) in the endoplasmic reticulum membrane. diacylglycerol acyltransferase (1-16:0, 2-18:1, 3-16:0), endoplasmic reticulum membrane, encoded by RHTO_00726 or RHTO_01962.
- triglyceride (1-16:0, 2-18:1, 3-16:0) [endoplasmic reticulum membrane] ⇌ triglyceride (1-16:0, 2-18:1, 3-16:0) [lipid particle]. TAG (1-16:0, 2-18:1, 3-16:0) transport, ER membrane-lipid particle, no gene assigned.
- triglyceride (1-16:0, 2-18:1, 3-16:0) + H2O → H+ + palmitate + diglyceride (1-16:0, 2-18:1) in the lipid particle. TAG lipase (1-16:0, 2-18:1, 3-16:0), lipid particle, encoded by RHTO_00361.
- palmitate [cytoplasm] ⇌ palmitate [lipid particle]. hexadecanoate (n-C16:0) transport, cytoplasm-lipid particle, no gene assigned. Modeling reaction required for intercellular transport, gene unknown
- CoA + ATP + palmitate → diphosphate + AMP + palmitoyl-CoA in the lipid particle. fatty-acid--CoA ligase (palmitate), lipid particle, encoded by RHTO_00058 or RHTO_04350.
- glycerol 3-phosphate + palmitoyl-CoA → CoA + 1-acyl-sn-glycerol 3-phosphate (16:0) in the lipid particle. glycerol-3-phosphate acyltransferase (16:0), lipid particle, encoded by RHTO_04314.
- oleoyl-CoA + 1-acyl-sn-glycerol 3-phosphate (16:0) → CoA + phosphatidate (1-16:0, 2-18:1) in the lipid particle. 1-acyl-sn-glycerol-3-phosphate acyltransferase (1-16:0, 2-18:1), lipid particle, encoded by RHTO_05332 or RHTO_06718.
- phosphatidate (1-16:0, 2-18:1) [endoplasmic reticulum membrane] ⇌ phosphatidate (1-16:0, 2-18:1) [lipid particle]. phosphatidate (1-16:0, 2-18:1) transport, ER membrane-lipid particle, no gene assigned.
- linoleoyl-CoA + 1-acyl-sn-glycerol 3-phosphate (16:0) → phosphatidate (1-16:0, 2-18:2) + CoA in the lipid particle. 1-acyl-sn-glycerol-3-phosphate acyltransferase (1-16:0, 2-18:2), lipid particle, encoded by RHTO_05332 or RHTO_06718.
- phosphatidate (1-16:0, 2-18:2) [endoplasmic reticulum membrane] ⇌ phosphatidate (1-16:0, 2-18:2) [lipid particle]. phosphatidate (1-16:0, 2-18:2) transport, ER membrane-lipid particle, no gene assigned.
- linolenoyl-CoA + 1-acyl-sn-glycerol 3-phosphate (16:0) → phosphatidate (1-16:0, 2-18:3) + CoA in the lipid particle. 1-acyl-sn-glycerol-3-phosphate acyltransferase (1-16:0, 2-18:3), lipid particle, encoded by RHTO_05332 or RHTO_06718.
- phosphatidate (1-16:0, 2-18:3) [endoplasmic reticulum membrane] ⇌ phosphatidate (1-16:0, 2-18:3) [lipid particle]. phosphatidate (1-16:0, 2-18:3) transport, ER membrane-lipid particle, no gene assigned.
- dihydroxyacetone phosphate + palmitoyl-CoA → CoA + acylglycerone phosphate (16:0) in the lipid particle. dihydroxyacetone phosphate acyltransferase (16:0), lipid particle, encoded by RHTO_04314.
- H+ + acylglycerone phosphate (16:0) + NADPH → 1-acyl-sn-glycerol 3-phosphate (16:0) + NADP(+) in the lipid particle. acyl dhap reductase (16:0), lipid particle, encoded by RHTO_03193.
- NADP(+) [cytoplasm] ⇌ NADP(+) [lipid particle]. NADP(+) transport, cytoplasm-lipid particle, no gene assigned. Modeling reaction required for intercellular transport, gene unknown
- palmitoyl-CoA + diglyceride (1-16:0, 2-18:1) → CoA + triglyceride (1-16:0, 2-18:1, 3-16:0) in the lipid particle. diacylglycerol acyltransferase (1-16:0, 2-18:1, 3-16:0), lipid particle, encoded by RHTO_01962.
- palmitoyl-CoA + diglyceride (1-18:0, 2-18:1) → CoA + triglyceride (1-18:0, 2-18:1, 3-16:0) in the lipid particle. diacylglycerol acyltransferase (1-18:0, 2-18:1, 3-16:0), lipid particle, encoded by RHTO_01962.
- triglyceride (1-18:0, 2-18:1, 3-16:0) + H2O → H+ + palmitate + diglyceride (1-18:0, 2-18:1) in the lipid particle. TAG lipase (1-18:0, 2-18:1, 3-16:0), lipid particle, encoded by RHTO_00361.
- stearoyl-CoA + diglyceride (1-18:0, 2-18:1) → CoA + triglyceride (1-18:0, 2-18:1, 3-18:0) in the lipid particle. diacylglycerol acyltransferase (1-18:0, 2-18:1, 3-18:0), lipid particle, encoded by RHTO_01962.
- triglyceride (1-18:0, 2-18:1, 3-18:0) + H2O → H+ + stearate + diglyceride (1-18:0, 2-18:1) in the lipid particle. TAG lipase (1-18:0, 2-18:1, 3-18:0), lipid particle, encoded by RHTO_00361.
- stearate [cytoplasm] ⇌ stearate [lipid particle]. octadecanoate (n-C18:0) transport, cytoplasm-lipid particle, no gene assigned. Modeling reaction required for intercellular transport, gene unknown
- CoA + ATP + stearate → diphosphate + AMP + stearoyl-CoA in the lipid particle. fatty-acid--CoA ligase (stearate), lipid particle, encoded by RHTO_00058 or RHTO_04350.
- glycerol 3-phosphate + stearoyl-CoA → CoA + 1-acyl-sn-glycerol 3-phosphate (18:0) in the lipid particle. glycerol-3-phosphate acyltransferase (18:0), lipid particle, encoded by RHTO_04314.